Thiamine metabolism in an organism or community that the file does not name
Subsystem of universe_gramneg (cdanielmachado/carveme), a genome-scale metabolic model of an organism or community that the file does not name. It holds 5 reactions.
The model file names no subsystems; reactions are grouped by the subsystem or pathway that their identifiers have in BiGG, VMH, KEGG or MetaCyc, so a group may be only a fragment of its pathway.

1. 4 amino 5 hydroxymethyl 2 methylpyrimidine synthetase
   5-amino-1-(5-phospho-D-ribosyl)imidazole + 2 H+ => 4-Amino-5-hydroxymethyl-2-methylpyrimidine + Glycolaldehyde + Phosphate  (cytosol)

2. Thiamin phosphatase, EC 3.1.3.2
   H2O + Thiamin monophosphate => Phosphate + Thiamin  (cytosol)

3. Thiamine diphosphokinase, EC 2.7.6.2
   ATP + Thiamin => AMP + H+ + Thiamine diphosphate  (cytosol)

4. Thiaminase, EC 3.5.99.2
   H2O + Thiamin => 4-Amino-5-hydroxymethyl-2-methylpyrimidine + 4-Methyl-5-(2-hydroxyethyl)-thiazole + H+  (cytosol)

5. Thiazole synthesis from xylulose
   L-Cysteine + 1-deoxy-D-xylulose + Oxidized ferredoxin + L-Tyrosine => 4-Hydroxy-benzyl alcohol + 4-Methyl-5-(2-hydroxyethyl)-thiazole + CO2 + Reduced ferredoxin + H2O + 2 H+ + Ammonium + Pyruvate  (cytosol)